Enterobacter_cloacae (RamanLab/Metabolic-Modelling-of-the-ISS-Microbiome): Lipopolysaccharide biosynthesis
Organism: Enterobacter cloacae
18 reactions and 2 genes.
The model file names no subsystems; reactions are grouped by the subsystem or pathway that their identifiers have in BiGG, VMH, KEGG or MetaCyc, so a group may be only a fragment of its pathway.

reaction | equation | compartment | EC | gene rule | PMID
rxn02331_c0: phosphoenolpyruvate:D-arabinose-5-phosphate C-(1-carboxyvinyl)transferase (phosphate-hydrolysing, 2-carboxy-2-oxoethyl-forming) | H2O + Phosphoenolpyruvate + D-Arabinose5-phosphate → Phosphate + 3-Deoxy-D-manno-octulosonate8-phosphate | cytosol | 2.5.1.55, 4.1.2.16 | B1H42_02545 | -
rxn02404_c0: 3-Deoxy-D-manno-octulosonate-8-phosphate 8-phosphohydrolase | H2O + 3-Deoxy-D-manno-octulosonate8-phosphate → KDO + Phosphate | cytosol | 3.1.3.45 | - | -
rxn02405_c0: CTP:3-deoxy-D-manno-octulosonate cytidylyltransferase | KDO + CTP → PPi + H+ + CMP-KDO | cytosol | 2.7.7.38 | - | -
rxn03439_c0: CMP-3-deoxy-D-manno-oct-2-ulosonate:(KDO)-lipid IVA 3-deoxy-D-manno-oct-2-ulosonate transferase | KDO-lipid IV(A) + CMP-KDO → kdo2-lipid iva + H+ + CMP | cytosol | 2.4.99.13 | - | -
rxn06865_c0: Endotoxin Synthesis (lauroyl transferase) | kdo2-lipid iva + Dodecanoyl-ACP → Lauroyl-KDO2-lipid IV(A) + ACP | cytosol | 2.3.1.-, 2.3.1.241 | B1H42_01495 | -
rxn06848_c0: Endotoxin Synthesis (myristoyl transferase) | Myristoyl-ACP + Lauroyl-KDO2-lipid IV(A) → kdo2-lipid a + ACP | cytosol | 2.3.1.- | - | -
rxn03182_c0: CMP-3-deoxy-D-manno-oct-2-ulosonate:lipid IVA 3-deoxy-D-manno-oct-2-ulosonate transferase | Lipid IV(A) + CMP-KDO → CMP + H+ + KDO-lipid IV(A) | cytosol | 2.4.99.12 | - | -
rxn03917_c0: D-glycero-beta-D-manno-heptose-7-phosphate aldose-ketose-isomerase | Sedoheptulose7-phosphate → D-Glycero-D-manno-heptose7-phosphate | cytosol | 5.3.1.28 | - | -
rxn03918_c0: ATP:D-glycero-beta-D-manno-heptose 7-phosphate 1-phosphotransferase | D-Glycero-D-manno-heptose7-phosphate + ATP → H+ + D-Glycero-D-manno-heptose1-7-bisphosphate + ADP | cytosol | 2.7.1.167 | - | -
rxn03919_c0: D-glycero-beta-D-manno-heptose 1,7-bisphosphate 7-phosphohydrolase | D-Glycero-D-manno-heptose1-7-bisphosphate + H2O → Phosphate + D-Glycero-D-manno-heptose1-phosphate | cytosol | 3.1.3.82 | - | -
rxn03916_c0: ATP:D-glycero-beta-D-manno-heptose 1-phosphate adenylyltransferase | D-Glycero-D-manno-heptose1-phosphate + ATP → PPi + ADP-D-glycero-D-manno-heptose | cytosol | 2.7.7.70 | - | -
rxn03511_c0: ADP-D-glycero-D-manno-heptose 6-epimerase | ADP-D-glycero-D-manno-heptose → ADP-L-glycero-D-manno-heptose | cytosol | 5.1.3.20 | - | -
rxn06729_c0: (R)-3-Hydroxytetradecanoly-[acyl-carrier-protein]:UDP-N-acetyl-glucosamine 3-O-(3-hydroxytetradecanoyl)transferase | H+ + UDP-N-acetylglucosamine + HMA → ACP + UDP-3-O-(beta-hydroxymyristoyl)-N-acetylglucosamine | cytosol | 2.3.1.129 | - | -
rxn03146_c0: UDP-3-O-[(3R)-3-hydroxymyristoyl]-N-acetylglucosamine amidohydrolase | H2O + UDP-3-O-(beta-hydroxymyristoyl)-N-acetylglucosamine → Acetate + UDP-3-O-(beta-hydroxymyristoyl)-D-glucosamine | cytosol | 3.5.1.108 | - | -
rxn06723_c0: (3R)-3-hydroxymyristoyl-[acyl-carrier protein]:UDP-3-O-[(3R)-3-hydroxymyristoyl]-alpha-D-glucosamine N-acetyltransferase | UDP-3-O-(beta-hydroxymyristoyl)-D-glucosamine + HMA → ACP + UDP-2,3-bis(3-hydroxytetradecanoyl)glucosamine | cytosol | 2.3.1.191 | - | -
rxn03159_c0: UDP-2,3-bis(3-hydroxytetradecanoyl)glucosamine:2,3-bis-(3-hydroxytetradecanoyl)-alpha-D-glucosaminyl-1-phosphate 2,3-bis(3-hydroxytetradecanoyl)-glucosaminyltransferase | Lipid X + UDP-2,3-bis(3-hydroxytetradecanoyl)glucosamine → Lipid A disaccharide + UDP | cytosol | 2.4.1.182 | - | -
rxn03181_c0: ATP:2,3,2',3'-tetrakis(3-hydroxytetradecanoyl)-D-glucosaminyl-beta-D-1,6-glucosaminyl-alpha-phosphate 4-O'-phosphotransferase | Lipid A disaccharide + ATP → ADP + Lipid IV(A) + H+ | cytosol | 2.7.1.130 | - | -
rxn03130_c0: UDP-2,3-bis[(3R)-3-hydroxymyristoyl]-alpha-D-glucosamine 2,3-bis[(3R)-3-hydroxymyristoyl]-beta-D-glucosaminyl 1-phosphate phosphohydrolase | UDP-2,3-bis(3-hydroxytetradecanoyl)glucosamine + H2O → UMP + 2 H+ + Lipid X | cytosol | 3.6.1.54 | - | -